Pathway: C5-Branched dibasic acid metabolism - Lysinibacillus sp. PLM2
KEGG pathway lyp00660
Organism: Lysinibacillus sp. PLM2 (Prokaryotes > Bacteria > Bacilli > Lysinibacillus)
The steps and any description are KEGG's general ones. This genome's genes are matched to them by orthology.
Class: Metabolism > Carbohydrate metabolism

Isoleucine biosynthesis, pyruvate => 2-oxobutanoate (module M00535, partly present):
Step 1: Pyruvate => (R)-2-Methylmalate. Reaction R07399. No gene is listed for this step.
Step 2: (R)-2-Methylmalate <=> 2-Methylmaleate. (R)-2-Methylmalate <=> 2-Methylmaleate + H2O (R03896, EC 4.2.1.35). Catalysed by 3-isopropylmalate/(R)-2-methylmalate dehydratase large subunit: leuC (MTP04_18620); 3-isopropylmalate/(R)-2-methylmalate dehydratase small subunit: leuD (MTP04_18610).
Step 3: 2-Methylmaleate <=> D-erythro-3-Methylmalate. 2-Methylmaleate + H2O <=> D-erythro-3-Methylmalate (R03898, EC 4.2.1.35). Catalysed by 3-isopropylmalate/(R)-2-methylmalate dehydratase large subunit: leuC; 3-isopropylmalate/(R)-2-methylmalate dehydratase small subunit: leuD.
Step 4: D-erythro-3-Methylmalate <=> 2-Oxobutanoate. 2-Oxobutanoate + CO2 + NADH + H+ <=> D-erythro-3-Methylmalate + NAD+ (R00994, EC 1.1.1.85). Catalysed by 3-isopropylmalate dehydrogenase: leuB (MTP04_18630).

Further reactions:
- Pyruvate => (S)-2-Acetolactate. (S)-2-Acetolactate + CO2 <=> 2 Pyruvate (R00226, EC 2.2.1.6). Catalysed by acetolactate synthase I/II/III large subunit: alsS (MTP04_18670); acetolactate synthase I/III small subunit: ilvH (MTP04_18660).
- Itaconate <=> Itaconyl-CoA. ATP + Itaconate + CoA <=> ADP + Orthophosphate + Itaconyl-CoA (R02404, EC 6.2.1.5). Catalysed by succinyl-CoA synthetase alpha subunit: sucD (MTP04_12550); succinyl-CoA synthetase beta subunit: sucC (MTP04_12540).
